A KEGG organism pathway
Organism: Aeromonas caviae (Prokaryotes > Bacteria > other Gammaproteobacteria > Aeromonas)
The steps and any description are KEGG's general ones. This genome's genes are matched to them by orthology.
Only part of this genome's gene assignments is listed here. (part 2 of 2)

Further reactions
  Indoleglycerol phosphate <=> Indole. Indoleglycerol phosphate <=> Indole + D-Glyceraldehyde 3-phosphate (R02340, EC 4.2.1.20). Catalysed by tryptophan synthase alpha chain: VI35_14050; tryptophan synthase beta chain: trpB.
  L-Methionine <=> S-Adenosyl-L-methionine. Orthophosphate + Diphosphate + S-Adenosyl-L-methionine <=> ATP + L-Methionine + H2O (R00177, EC 2.5.1.6). Catalysed by S-adenosylmethionine synthetase: VI35_05685.
  D-Glucose 1-phosphate <=> ADP-glucose. ATP + D-Glucose 1-phosphate <=> Diphosphate + ADP-glucose (R00948, EC 2.7.7.27). Catalysed by glucose-1-phosphate adenylyltransferase: glgC (VI35_02690), glgC (VI35_08660).
  ADP-glucose <=> Amylose. ADP-glucose + Amylose <=> ADP + Amylose (R02421, EC 2.4.1.21). Catalysed by starch synthase: VI35_02685.
  L-Arogenate <=> L-Phenylalanine. L-Arogenate <=> L-Phenylalanine + H2O + CO2 (R00691, EC 4.2.1.51). Catalysed by chorismate mutase / prephenate dehydratase: pheA.
  O-Acetyl-L-serine + Hydrogen sulfide <=> L-Cysteine. O-Acetyl-L-serine + Hydrogen sulfide <=> L-Cysteine + Acetate (R00897, EC 2.5.1.47). Catalysed by cysteine synthase: cysK (VI35_14700).
  L-Glutamate + L-Cysteine => gamma-L-Glutamyl-L-cysteine. ATP + L-Glutamate + L-Cysteine <=> ADP + Orthophosphate + gamma-L-Glutamyl-L-cysteine (R00894, EC 6.3.2.2). Catalysed by glutamate---cysteine ligase: VI35_17690.
  trans,trans-Farnesyl diphosphate <=> all-trans-Octaprenyl diphosphate. trans,trans-Farnesyl diphosphate + 5 Isopentenyl diphosphate <=> all-trans-Octaprenyl diphosphate + 5 Diphosphate (R09248, EC 2.5.1.90). Catalysed by octaprenyl-diphosphate synthase: VI35_16560.
  Acyl-carrier protein + Malonyl-CoA <=> Malonyl-[acyl-carrier protein]. Malonyl-CoA + Acyl-carrier protein <=> CoA + Malonyl-[acyl-carrier protein] (R01626, EC 2.3.1.39). Catalysed by [acyl-carrier-protein] S-malonyltransferase: fabD (VI35_10800).
  Acetyl-CoA <=> Malonyl-CoA. ATP + Acetyl-CoA + HCO3- <=> ADP + Orthophosphate + Malonyl-CoA (R00742, EC 6.4.1.2). Catalysed by acetyl-CoA carboxylase, biotin carboxylase subunit: accC (VI35_04690); acetyl-CoA carboxylase carboxyl transferase subunit alpha: VI35_15465; acetyl-CoA carboxylase biotin carboxyl carrier protein: accB (VI35_04695).
  Acetate <=> Acetyl-CoA. ATP + Acetate + CoA <=> AMP + Diphosphate + Acetyl-CoA (R00235, EC 6.2.1.1). Catalysed by acetyl-CoA synthetase: acs (VI35_04705).
  Propanoyl-CoA + Acetyl-CoA <=> 2-Methylacetoacetyl-CoA. Propanoyl-CoA + Acetyl-CoA <=> CoA + 2-Methylacetoacetyl-CoA (R00927, EC 2.3.1.16). Catalysed by acetyl-CoA acyltransferase: fadI, VI35_20685.
  cis-beta-D-Glucosyl-2-hydroxycinnamate <=> cis-2-Hydroxycinnamate. cis-beta-D-Glucosyl-2-hydroxycinnamate + H2O <=> cis-2-Hydroxycinnamate + D-Glucose (R04998, EC 3.2.1.21). Catalysed by beta-glucosidase: VI35_10145.
  Acetaldehyde <=> Acetate. Acetaldehyde + NADP+ + H2O <=> Acetate + NADPH + H+ (R00711, EC 1.2.1.-). Catalysed by aldehyde dehydrogenase: VI35_15230.
  Malonyl-CoA <=> Dodecanoyl-[acyl-carrier protein]. Malonyl-CoA + Acetyl-CoA <=> Dodecanoyl-[acyl-carrier protein] (R11671). Catalysed by 3-oxoacyl-[acyl-carrier protein] reductase: fabG (VI35_10805); [acyl-carrier-protein] S-malonyltransferase: fabD.
  L-Aspartate <=> Oxaloacetate. L-Aspartate + 2-Oxoglutarate <=> Oxaloacetate + L-Glutamate (R00355, EC 2.6.1.1). Catalysed by aspartate aminotransferase: VI35_13375.
  Oxaloacetate <=> Phosphoenolpyruvate. ATP + Oxaloacetate <=> ADP + Phosphoenolpyruvate + CO2 (R00341, EC 4.1.1.49). Catalysed by phosphoenolpyruvate carboxykinase (ATP): pckA (VI35_02815).
  Phosphoenolpyruvate + Glycerone <=> Pyruvate + Glycerone phosphate (R01012, EC 2.7.1.121). Catalysed by phosphoenolpyruvate---glycerone phosphotransferase subunit DhaK: VI35_01415.
  Pyruvate <=> Phosphoenolpyruvate. ATP + Pyruvate <=> ADP + Phosphoenolpyruvate (R00200, EC 2.7.1.40). Catalysed by pyruvate kinase: VI35_09285, pyk (VI35_13920), VI35_14480.
  Pyruvate <=> Acetyl-CoA. Pyruvate + CoA + NAD+ <=> Acetyl-CoA + CO2 + NADH + H+ (R00209, EC 1.2.1.104). Catalysed by pyruvate dehydrogenase E1 component: aceE (VI35_02360); dihydrolipoyl dehydrogenase: lpdA; pyruvate dehydrogenase E2 component (dihydrolipoyllysine-residue acetyltransferase): aceF (VI35_02365).
  Pyruvate <=> Acetyl-CoA. 2 Reduced ferredoxin + Acetyl-CoA + CO2 + 2 H+ <=> 2 Oxidized ferredoxin + Pyruvate + CoA (R01196, EC 1.2.7.1). Catalysed by pyruvate-ferredoxin/flavodoxin oxidoreductase: nifJ (VI35_05465).
  4-Coumarate <=> 4-Hydroxystyrene. 4-Coumarate <=> 4-Hydroxystyrene + CO2 (R02952, EC 4.1.1.102). Catalysed by flavin prenyltransferase: VI35_03605.
  Sinapyl alcohol <=> Syringyl lignin (R03919, EC 1.11.1.21). Catalysed by catalase-peroxidase: katG (VI35_11935).
  L-Tyrosine <=> 3-(4-Hydroxyphenyl)pyruvate. L-Tyrosine + 2-Oxoglutarate <=> 3-(4-Hydroxyphenyl)pyruvate + L-Glutamate (R00734, EC 2.6.1.1, 2.6.1.9). Catalysed by aspartate aminotransferase: VI35_13375; histidinol-phosphate aminotransferase: VI35_10550.
  Coniferyl alcohol <=> Guaiacyl lignin (R02596, EC 1.11.1.21). Catalysed by catalase-peroxidase: katG.
  4-Coumaryl alcohol <=> p-Hydroxyphenyl lignin (R04007, EC 1.11.1.21). Catalysed by catalase-peroxidase: katG.
  Dimethylallyl diphosphate <=> tRNA containing 6-isopentenyladenosine. Dimethylallyl diphosphate + tRNA adenine <=> Diphosphate + tRNA containing 6-isopentenyladenosine (R01122, EC 2.5.1.75). Catalysed by tRNA dimethylallyltransferase: VI35_16590.
  Dimethylallyl diphosphate <=> 1-Hydroxy-2-methyl-2-butenyl 4-diphosphate. Dimethylallyl diphosphate + 2 Oxidized ferredoxin + H2O <=> 1-Hydroxy-2-methyl-2-butenyl 4-diphosphate + 2 Reduced ferredoxin + 2 H+ (R08210, EC 1.17.7.4). Catalysed by 4-hydroxy-3-methylbut-2-en-1-yl diphosphate reductase: VI35_17850.
  Isochorismate <=> (2S,3S)-2,3-Dihydro-2,3-dihydroxybenzoate. Isochorismate + H2O <=> (2S,3S)-2,3-Dihydro-2,3-dihydroxybenzoate + Pyruvate (R03037, EC 3.3.2.1). Catalysed by bifunctional isochorismate lyase / aryl carrier protein: VI35_08685.
  (2S,3S)-2,3-Dihydro-2,3-dihydroxybenzoate <=> 2,3-Dihydroxybenzoate. (2S,3S)-2,3-Dihydro-2,3-dihydroxybenzoate + NAD+ <=> 2,3-Dihydroxybenzoate + NADH + H+ (R01505, EC 1.3.1.28). Catalysed by 2,3-dihydro-2,3-dihydroxybenzoate dehydrogenase: VI35_08695.
  2,3-Dihydroxybenzoate <=> Enterochelin. 6 ATP + 3 2,3-Dihydroxybenzoate + 3 L-Serine <=> Enterochelin + 6 AMP + 6 Diphosphate (R07644, EC 6.3.2.14). Catalysed by bifunctional isochorismate lyase / aryl carrier protein: VI35_08685; enterobactin synthetase component D / holo-[acyl-carrier protein] synthase: VI35_08715; 2,3-dihydroxybenzoate---[aryl-carrier protein] ligase: entE (VI35_08680).
  Diacetyl <=> (S)-Acetoin. Diacetyl + NADH + H+ <=> (S)-Acetoin + NAD+ (R09078, EC 1.1.1.304). Catalysed by meso-butanediol dehydrogenase / (S,S)-butanediol dehydrogenase / diacetyl reductase: VI35_01460.
  L-Valine <=> 3-Methyl-2-oxobutanoic acid. L-Valine + Pyruvate <=> 3-Methyl-2-oxobutanoic acid + L-Alanine (R01215, EC 2.6.1.66). Catalysed by valine--pyruvate aminotransferase: VI35_00045; alanine-synthesizing transaminase: VI35_07585.
  2-Oxoglutarate <=> Succinyl-CoA. 2-Oxoglutarate + CoA + NAD+ <=> Succinyl-CoA + CO2 + NADH + H+ (R08549, EC 1.2.1.105). Catalysed by 2-oxoglutarate dehydrogenase E1 component: VI35_09460; dihydrolipoyl dehydrogenase: lpdA; 2-oxoglutarate dehydrogenase E2 component (dihydrolipoamide succinyltransferase): VI35_09465.
  L-Glutamate <=> 2-Oxoglutarate. 2 L-Glutamate + NADP+ <=> L-Glutamine + 2-Oxoglutarate + NADPH + H+ (R00114, EC 1.4.1.13). Catalysed by glutamate synthase (NADPH) large chain: VI35_13015; glutamate synthase (NADPH) small chain: VI35_13020.
  L-Glutamate <=> N-Acetyl-L-glutamate. Acetyl-CoA + L-Glutamate <=> CoA + N-Acetyl-L-glutamate (R00259, EC 2.3.1.1). Catalysed by amino-acid N-acetyltransferase: VI35_08130.
  N-Acetyl-L-glutamate <=> N-Acetyl-L-glutamate 5-phosphate. ATP + N-Acetyl-L-glutamate <=> ADP + N-Acetyl-L-glutamate 5-phosphate (R02649, EC 2.7.2.8). Catalysed by acetylglutamate kinase: argB (VI35_03025).
  Uroporphyrinogen I <=> Coproporphyrinogen I. Uroporphyrinogen I <=> Coproporphyrinogen I + 4 CO2 (R04972, EC 4.1.1.37). Catalysed by uroporphyrinogen decarboxylase: VI35_03185.
  Heme O <=> Heme A. Heme O + H2O + 2 Acceptor <=> Heme A + 2 Reduced acceptor (R07412, EC 1.17.99.9). Catalysed by heme a synthase: VI35_02605.
  Heme <=> Biliverdin-IX-delta. Heme + 3 Reduced acceptor + 3 Oxygen <=> Biliverdin-IX-delta + CO + Fe2+ + 3 Acceptor + 3 H2O (R11816, EC 1.14.99.58). Catalysed by heme oxygenase (biliverdin-IX-beta and delta-forming): hutZ (VI35_16400).
  3-Phospho-D-glycerate <=> 3-Phospho-D-glyceroyl phosphate. ATP + 3-Phospho-D-glycerate <=> ADP + 3-Phospho-D-glyceroyl phosphate (R01512, EC 2.7.2.3). Catalysed by phosphoglycerate kinase: pgk (VI35_03200).
  3-Phospho-D-glycerate <=> 3-Phosphonooxypyruvate. 3-Phospho-D-glycerate + NAD+ <=> 3-Phosphonooxypyruvate + NADH + H+ (R01513, EC 1.1.1.95). Catalysed by D-3-phosphoglycerate dehydrogenase / 2-oxoglutarate reductase: VI35_13140.
  L-Serine <=> O-Phospho-L-serine. O-Phospho-L-serine + H2O <=> L-Serine + Orthophosphate (R00582, EC 3.1.3.3). Catalysed by phosphoserine phosphatase: serB (VI35_18300).
  L-Cystathionine <=> L-Homocysteine. L-Cystathionine + H2O <=> L-Homocysteine + Ammonia + Pyruvate (R01286, EC 4.4.1.13). Catalysed by cysteine-S-conjugate beta-lyase: VI35_05760.
  L-Homocysteine <=> L-Methionine. 5-Methyltetrahydrofolate + L-Homocysteine <=> Tetrahydrofolate + L-Methionine (R00946, EC 2.1.1.13). Catalysed by 5-methyltetrahydrofolate--homocysteine methyltransferase: VI35_19290.
  2-Oxo-5-methylthiopentanoic acid <=> Homomethionine. 2-Oxo-5-methylthiopentanoic acid + L-Amino acid <=> Homomethionine + 2-Oxo acid (R08622, EC 2.6.1.-). Catalysed by branched-chain amino acid aminotransferase: VI35_00600.
  L-Homocysteine <=> L-Methionine. 5-Methyltetrahydropteroyltri-L-glutamate + L-Homocysteine <=> Tetrahydropteroyltri-L-glutamate + L-Methionine (R04405, EC 2.1.1.14). Catalysed by 5-methyltetrahydropteroyltriglutamate--homocysteine methyltransferase: VI35_11855.
  D-Glycerate <=> 2-Phospho-D-glycerate. D-Glycerate + ATP <=> 2-Phospho-D-glycerate + ADP (R08572, EC 2.7.1.165). Catalysed by glycerate 2-kinase: VI35_18080.
  2-Phospho-D-glycerate <=> Phosphoenolpyruvate. 2-Phospho-D-glycerate <=> Phosphoenolpyruvate + H2O (R00658, EC 4.2.1.11). Catalysed by enolase 1/2/3: VI35_03350.
  2-Phospho-D-glycerate <=> 3-Phospho-D-glycerate (R01518, EC 5.4.2.12). Catalysed by 2,3-bisphosphoglycerate-independent phosphoglycerate mutase: VI35_19965.
  Ammonia <=> L-Glutamine. L-Glutamine + H2O <=> L-Glutamate + Ammonia (R00256, EC 3.5.1.2, 6.3.5.5). Catalysed by glutaminase: VI35_04120; carbamoyl-phosphate synthase small subunit: VI35_13115.
  L-Proline <=> (S)-1-Pyrroline-5-carboxylate. L-Proline + NAD+ <=> (S)-1-Pyrroline-5-carboxylate + NADH + H+ (R01248, EC 1.5.1.2). Catalysed by pyrroline-5-carboxylate reductase: VI35_18125.
  L-Proline <=> (S)-1-Pyrroline-5-carboxylate. L-Proline + NADP+ <=> (S)-1-Pyrroline-5-carboxylate + NADPH + H+ (R01251, EC 1.5.1.2). Catalysed by pyrroline-5-carboxylate reductase: VI35_18125.
  L-Proline <=> (S)-1-Pyrroline-5-carboxylate. L-Proline + Quinone <=> (S)-1-Pyrroline-5-carboxylate + Hydroquinone (R01253, EC 1.5.5.2). Catalysed by RHH-type transcriptional regulator, proline utilization regulon repressor / proline dehydrogenase / delta 1-pyrroline-5-carboxylate dehydrogenase: putA (VI35_16235).
  ATP + Glycerol <=> ADP + sn-Glycerol 3-phosphate (R00847, EC 2.7.1.30). Catalysed by glycerol kinase: glpK (VI35_07115).
  Links Triacylglycerol and 1,2-Diacyl-sn-glycerol. Triacylglycerol + H2O <=> 1,2-Diacyl-sn-glycerol + Fatty acid (R02250, EC 3.1.1.3). Catalysed by triacylglycerol lipase: VI35_18910.
  Phosphatidate <=> CDP-diacylglycerol. CTP + Phosphatidate <=> Diphosphate + CDP-diacylglycerol (R01799, EC 2.7.7.41). Catalysed by phosphatidate cytidylyltransferase: VI35_15520.
  Phosphatidate <=> 1-Acyl-sn-glycerol 3-phosphate. Phosphatidate + CoA <=> 1-Acyl-sn-glycerol 3-phosphate + Acyl-CoA (R02241, EC 2.3.1.51). Catalysed by 1-acyl-sn-glycerol-3-phosphate acyltransferase: VI35_18595.
  1,2-Diacyl-sn-glycerol <=> Phosphatidate. ATP + 1,2-Diacyl-sn-glycerol <=> ADP + Phosphatidate (R02240, EC 2.7.1.107). Catalysed by diacylglycerol kinase (ATP): VI35_13145.
  ADP <=> ATP. ATP + NDP <=> ADP + Nucleoside triphosphate (R00331, EC 2.7.4.6). Catalysed by nucleoside-diphosphate kinase: VI35_12310.
  L-Glutamate 5-semialdehyde <=> L-Glutamyl 5-phosphate. L-Glutamate 5-semialdehyde + Orthophosphate + NADP+ <=> L-Glutamyl 5-phosphate + NADPH + H+ (R03313, EC 1.2.1.41). Catalysed by glutamate-5-semialdehyde dehydrogenase: VI35_04440.
  N-Acetyl-L-glutamate 5-semialdehyde <=> N-Acetyl-L-glutamate 5-phosphate. N-Acetyl-L-glutamate 5-semialdehyde + Orthophosphate + NADP+ <=> N-Acetyl-L-glutamate 5-phosphate + NADPH + H+ (R03443, EC 1.2.1.38). Catalysed by N-acetyl-gamma-glutamyl-phosphate reductase: VI35_03020.
  L-Ornithine <=> Putrescine. L-Ornithine <=> Putrescine + CO2 (R00670, EC 4.1.1.17). Catalysed by ornithine decarboxylase: VI35_15100.
  S-Adenosylmethioninamine + Putrescine <=> Spermidine. S-Adenosylmethioninamine + Putrescine <=> 5'-Methylthioadenosine + Spermidine (R01920, EC 2.5.1.16). Catalysed by spermidine synthase: VI35_20035.
  sn-Glycerol 3-phosphate <=> Glycerone phosphate. sn-Glycerol 3-phosphate + NAD+ <=> Glycerone phosphate + NADH + H+ (R00842, EC 1.1.1.94). Catalysed by glycerol-3-phosphate dehydrogenase (NAD(P)+): VI35_19950.
  sn-Glycerol 3-phosphate <=> Glycerone phosphate. sn-Glycerol 3-phosphate + NADP+ <=> Glycerone phosphate + NADPH + H+ (R00844, EC 1.1.1.94). Catalysed by glycerol-3-phosphate dehydrogenase (NAD(P)+): VI35_19950.
  sn-Glycerol 3-phosphate <=> Glycerone phosphate. sn-Glycerol 3-phosphate + FAD <=> Glycerone phosphate + FADH2 (R00848, EC 1.1.5.3). Catalysed by glycerol-3-phosphate dehydrogenase: VI35_11745; glycerol-3-phosphate dehydrogenase subunit B: VI35_11750; glycerol-3-phosphate dehydrogenase subunit C: glpC (VI35_11755).
  sn-Glycerol 3-phosphate <=> 1-Acyl-sn-glycerol 3-phosphate. sn-Glycerol 3-phosphate + Acyl-CoA <=> 1-Acyl-sn-glycerol 3-phosphate + CoA (R00851, EC 2.3.1.15). Catalysed by glycerol-3-phosphate O-acyltransferase: VI35_20495.
  sn-Glycerol 3-phosphate <=> 1-Acyl-sn-glycerol 3-phosphate. Acyl phosphate + sn-Glycerol 3-phosphate <=> 1-Acyl-sn-glycerol 3-phosphate + Orthophosphate (R12241, EC 2.3.1.275). Catalysed by acyl phosphate:glycerol-3-phosphate acyltransferase: VI35_02445.
  D-Ribulose 5-phosphate <=> D-Xylulose 5-phosphate (R01529, EC 5.1.3.1). Catalysed by ribulose-phosphate 3-epimerase: VI35_05405.
  2-Polyprenyl-6-methoxyphenol <=> 2-Polyprenyl-6-methoxy-1,4-benzoquinone. 2-Polyprenyl-6-methoxyphenol + Oxygen <=> 2-Polyprenyl-6-methoxy-1,4-benzoquinone + H2O (R08773, EC 1.14.13.-). Catalysed by 2-octaprenyl-6-methoxyphenol hydroxylase: VI35_12475.
  2-Polyprenyl-6-methoxy-1,4-benzoquinone <=> 2-Polyprenyl-3-methyl-6-methoxy-1,4-benzoquinone. 2-Polyprenyl-6-methoxy-1,4-benzoquinone + S-Adenosyl-L-methionine <=> 2-Polyprenyl-3-methyl-6-methoxy-1,4-benzoquinone + S-Adenosyl-L-homocysteine (R08774). Catalysed by demethylmenaquinone methyltransferase / 2-methoxy-6-polyprenyl-1,4-benzoquinol methylase: VI35_21000.
  2-Polyprenyl-3-methyl-6-methoxy-1,4-benzoquinone <=> 2-Polyprenyl-3-methyl-5-hydroxy-6-methoxy-1,4-benzoquinone. 2-Polyprenyl-3-methyl-6-methoxy-1,4-benzoquinone + Reduced acceptor + Oxygen <=> 2-Polyprenyl-3-methyl-5-hydroxy-6-methoxy-1,4-benzoquinone + Acceptor + H2O (R08775, EC 1.14.13.-). Catalysed by 3-demethoxyubiquinol 3-hydroxylase: ubiF.
  D-Fructose 6-phosphate <=> D-Fructose 1,6-bisphosphate. ATP + D-Fructose 6-phosphate <=> ADP + D-Fructose 1,6-bisphosphate (R00756, EC 2.7.1.11). Catalysed by 6-phosphofructokinase 1: pfkA (VI35_11360).
  D-Fructose 1,6-bisphosphate <=> Glycerone phosphate + D-Glyceraldehyde 3-phosphate (R01068, EC 4.1.2.13). Catalysed by fructose-bisphosphate aldolase, class II: VI35_03205.
  D-Glyceraldehyde 3-phosphate <=> Glycerone phosphate (R01015, EC 5.3.1.1). Catalysed by triosephosphate isomerase (TIM): VI35_04860, VI35_11355.
  D-Glyceraldehyde 3-phosphate <=> 3-Phospho-D-glyceroyl phosphate. D-Glyceraldehyde 3-phosphate + Orthophosphate + NAD+ <=> 3-Phospho-D-glyceroyl phosphate + NADH + H+ (R01061, EC 1.2.1.12). Catalysed by glyceraldehyde 3-phosphate dehydrogenase (phosphorylating): VI35_04620, gap (VI35_17230).
  D-Glyceraldehyde 3-phosphate + D-Fructose 6-phosphate <=> D-Erythrose 4-phosphate + D-Xylulose 5-phosphate. D-Fructose 6-phosphate + D-Glyceraldehyde 3-phosphate <=> D-Erythrose 4-phosphate + D-Xylulose 5-phosphate (R01067, EC 2.2.1.1). Catalysed by transketolase: tkt (VI35_05690).
  D-Glyceraldehyde 3-phosphate + Sedoheptulose 7-phosphate <=> D-Xylulose 5-phosphate + D-Ribose 5-phosphate. Sedoheptulose 7-phosphate + D-Glyceraldehyde 3-phosphate <=> D-Ribose 5-phosphate + D-Xylulose 5-phosphate (R01641, EC 2.2.1.1). Catalysed by transketolase: tkt.
  D-Ribose 5-phosphate <=> 5-Phospho-alpha-D-ribose 1-diphosphate. ATP + D-Ribose 5-phosphate <=> AMP + 5-Phospho-alpha-D-ribose 1-diphosphate (R01049, EC 2.7.6.1). Catalysed by ribose-phosphate pyrophosphokinase: VI35_05555.
  D-Glyceraldehyde 3-phosphate + Sedoheptulose 7-phosphate <=> D-Erythrose 4-phosphate + D-Fructose 6-phosphate. Sedoheptulose 7-phosphate + D-Glyceraldehyde 3-phosphate <=> D-Erythrose 4-phosphate + D-Fructose 6-phosphate (R08575, EC 2.2.1.2). Catalysed by transaldolase: tal (VI35_05630).
  D-Fructose 6-phosphate <=> D-Fructose 1,6-bisphosphate. D-Fructose 1,6-bisphosphate + H2O <=> D-Fructose 6-phosphate + Orthophosphate (R00762, EC 3.1.3.11). Catalysed by fructose-1,6-bisphosphatase II: glpX (VI35_19130); fructose-1,6-bisphosphatase I: VI35_09860.
  L-2-Aminoadipate <=> 2-Oxoadipate. L-2-Aminoadipate + 2-Oxoglutarate <=> 2-Oxoadipate + L-Glutamate (R01939, EC 2.6.1.39). Catalysed by 2-aminoadipate transaminase: VI35_04100.
  2-Oxoadipate <=> Glutaryl-CoA. 2-Oxoadipate + CoA + NAD+ <=> Glutaryl-CoA + CO2 + NADH + H+ (R01933, EC 1.2.1.-). Catalysed by dihydrolipoyl dehydrogenase: lpdA; 2-oxoglutarate dehydrogenase E2 component (dihydrolipoamide succinyltransferase): VI35_09465.
  Indole <=> L-Tryptophan. L-Serine + Indole <=> L-Tryptophan + H2O (R00674, EC 4.2.1.20). Catalysed by tryptophan synthase alpha chain: VI35_14050; tryptophan synthase beta chain: trpB.
  L-Arginine <=> L-Citrulline. L-Arginine + H2O <=> L-Citrulline + Ammonia (R00552, EC 3.5.3.6). Catalysed by arginine deiminase: arcA (VI35_01005).
  L-Arginine <=> Agmatine. L-Arginine <=> Agmatine + CO2 (R00566, EC 4.1.1.19). Catalysed by arginine decarboxylase: VI35_06965.
  Agmatine <=> N-Carbamoylputrescine. Agmatine + H2O <=> N-Carbamoylputrescine + Ammonia (R01416, EC 3.5.3.12). Catalysed by agmatine deiminase: VI35_01440.
  Prephenate <=> 3-(4-Hydroxyphenyl)pyruvate. Prephenate + NAD+ <=> 3-(4-Hydroxyphenyl)pyruvate + CO2 + NADH + H+ (R01728, EC 1.3.1.12). Catalysed by chorismate mutase / prephenate dehydrogenase: tyrA.
  Isocitrate <=> 2-Oxoglutarate. Isocitrate + NAD+ <=> 2-Oxoglutarate + CO2 + NADH + H+ (R00709, EC 1.1.1.41). Catalysed by isocitrate dehydrogenase (NAD+): VI35_15655.
  (S)-Malate <=> Fumarate. (S)-Malate <=> Fumarate + H2O (R01082, EC 4.2.1.2). Catalysed by fumarate hydratase, class II: fumC (VI35_16225).
  D-Glucose 1-phosphate <=> alpha-D-Glucose 6-phosphate (R00959, EC 5.4.2.2). Catalysed by phosphoglucomutase: VI35_06585.
  alpha-D-Glucose 6-phosphate <=> beta-D-Glucose 6-phosphate (R02739, EC 5.1.3.15, 5.3.1.9). Catalysed by glucose-6-phosphate 1-epimerase: VI35_17235; glucose-6-phosphate isomerase: VI35_00385.
  D-Glucono-1,5-lactone 6-phosphate <=> 6-Phospho-D-gluconate. D-Glucono-1,5-lactone 6-phosphate + H2O <=> 6-Phospho-D-gluconate (R02035, EC 3.1.1.31). Catalysed by 6-phosphogluconolactonase: VI35_14495.
  alpha-D-Glucose 6-phosphate <=> beta-D-Fructose 6-phosphate (R02740, EC 5.3.1.9). Catalysed by glucose-6-phosphate isomerase: VI35_00385.
  alpha-D-Glucose 6-phosphate <=> D-Fructose 6-phosphate (R13199, EC 5.3.1.9). Catalysed by glucose-6-phosphate isomerase: VI35_00385.
  D-Glucose 1-phosphate <=> D-Glucose 6-phosphate (R08639, EC 5.4.2.2). Catalysed by phosphoglucomutase: VI35_06585.
  D-Glucose 6-phosphate <=> D-Glucose. ATP + D-Glucose <=> ADP + D-Glucose 6-phosphate (R00299, EC 2.7.1.2). Catalysed by glucokinase: VI35_13910.
  D-Gluconic acid <=> 6-Phospho-D-gluconate. ATP + D-Gluconic acid <=> ADP + 6-Phospho-D-gluconate (R01737, EC 2.7.1.12). Catalysed by gluconokinase: idnK (VI35_20005).
  D-Glucose 6-phosphate <=> D-Fructose 6-phosphate (R00771, EC 5.3.1.9). Catalysed by glucose-6-phosphate isomerase: VI35_00385.
  1D-myo-Inositol 3-phosphate <=> myo-Inositol. 1D-myo-Inositol 3-phosphate + H2O <=> myo-Inositol + Orthophosphate (R01187, EC 3.1.3.25). Catalysed by myo-inositol-1(or 4)-monophosphatase: VI35_12570.
  Starch <=> D-Glucose 1-phosphate. Starch + Orthophosphate <=> Amylose + D-Glucose 1-phosphate (R02111, EC 2.4.1.1). Catalysed by glycogen phosphorylase: VI35_11595; 4-alpha-glucanotransferase: VI35_17225; pullulanase: VI35_17470.
  L-Homoserine <=> O-Succinyl-L-homoserine. Succinyl-CoA + L-Homoserine <=> CoA + O-Succinyl-L-homoserine (R01777, EC 2.3.1.46). Catalysed by homoserine O-succinyltransferase/O-acetyltransferase: VI35_19015.
  O-Succinyl-L-homoserine <=> Succinate + L-Cystathionine. O-Succinyl-L-homoserine + L-Cysteine <=> L-Cystathionine + Succinate (R03260, EC 2.5.1.48). Catalysed by cystathionine gamma-synthase: metB (VI35_02945).
  Succinate <=> Succinyl-CoA. ATP + Succinate + CoA <=> ADP + Orthophosphate + Succinyl-CoA (R00405, EC 6.2.1.5). Catalysed by succinyl-CoA synthetase alpha subunit: VI35_09475.
  Succinate <=> Fumarate. Quinone + Succinate <=> Hydroquinone + Fumarate (R02164, EC 1.3.5.1). Catalysed by succinate dehydrogenase flavoprotein subunit: VI35_09450; succinate dehydrogenase cytochrome b subunit: VI35_09440; succinate dehydrogenase membrane anchor subunit: sdhD (VI35_09445); succinate dehydrogenase flavoprotein subunit: VI35_05295; succinate dehydrogenase iron-sulfur subunit: VI35_05290; succinate dehydrogenase subunit C: VI35_05285; succinate dehydrogenase subunit D: VI35_05280.
  Fe-coproporphyrin III <=> Coproporphyrin III. Fe-coproporphyrin III + 2 H+ <=> Coproporphyrin III + Fe2+ (R11329, EC 4.99.1.9). Catalysed by protoporphyrin/coproporphyrin ferrochelatase: VI35_08625.
  Aminofructose 6-phosphate <=> Iminoerythrose 4-phosphate. Aminofructose 6-phosphate + D-Ribose 5-phosphate <=> Iminoerythrose 4-phosphate + Sedoheptulose 7-phosphate (R06590, EC 2.2.1.1). Catalysed by transketolase: tkt.
  AMP <=> ADP. ATP + AMP <=> 2 ADP (R00127, EC 2.7.4.3). Catalysed by adenylate kinase: VI35_08620.
  IMP <=> 1-(5'-Phosphoribosyl)-5-formamido-4-imidazolecarboxamide. IMP + H2O <=> 1-(5'-Phosphoribosyl)-5-formamido-4-imidazolecarboxamide (R01127, EC 3.5.4.10). Catalysed by phosphoribosylaminoimidazolecarboxamide formyltransferase / IMP cyclohydrolase: purH (VI35_03455).
  IMP <=> Xanthosine 5'-phosphate. IMP + NAD+ + H2O <=> Xanthosine 5'-phosphate + NADH + H+ (R01130, EC 1.1.1.205). Catalysed by IMP dehydrogenase: VI35_09785.
  Xanthosine 5'-phosphate <=> Xanthine. Xanthosine 5'-phosphate + Diphosphate <=> Xanthine + 5-Phospho-alpha-D-ribose 1-diphosphate (R02142, EC 2.4.2.22, 2.4.2.8). Catalysed by hypoxanthine phosphoribosyltransferase: hpt (VI35_03615); xanthine phosphoribosyltransferase: VI35_04420.
  Xanthosine 5'-phosphate <=> Xanthosine. Xanthosine 5'-phosphate + H2O <=> Xanthosine + Orthophosphate (R02719, EC 3.1.3.5). Catalysed by 5'-nucleotidase: VI35_09400; 5'-nucleotidase: VI35_12665; 5'-nucleotidase / UDP-sugar diphosphatase: ushA (VI35_16260).
  Xanthosine <=> Xanthine. Xanthosine + Orthophosphate <=> Xanthine + alpha-D-Ribose 1-phosphate (R02297, EC 2.4.2.1). Catalysed by purine-nucleoside phosphorylase: deoD (VI35_18315); purine/pyrimidine-nucleoside phosphorylase: VI35_10355.
  L-Asparagine <=> L-Aspartate. ATP + L-Aspartate + Ammonia <=> AMP + Diphosphate + L-Asparagine (R00483, EC 6.3.1.1). Catalysed by aspartate--ammonia ligase: VI35_01130.
  L-Asparagine <=> L-Aspartate. L-Asparagine + H2O <=> L-Aspartate + Ammonia (R00485, EC 3.5.1.1). Catalysed by L-asparaginase: VI35_02530.
  Sulfate <=> Adenylyl sulfate. ATP + Sulfate <=> Diphosphate + Adenylyl sulfate (R00529, EC 2.7.7.4). Catalysed by sulfate adenylyltransferase subunit 1: VI35_03525; sulfate adenylyltransferase subunit 2: VI35_03520.
  L-Asparagine <=> L-Aspartate. ATP + L-Aspartate + L-Glutamine + H2O <=> AMP + Diphosphate + L-Asparagine + L-Glutamate (R00578, EC 6.3.5.4). Catalysed by asparagine synthase (glutamine-hydrolysing): asnB (VI35_12675).
  N-Acetylornithine <=> L-Ornithine. N-Acetylornithine + H2O <=> Acetate + L-Ornithine (R00669, EC 3.5.1.16). Catalysed by acetylornithine deacetylase: VI35_03015.
  Ethanol <=> Acetaldehyde. Ethanol + NAD+ <=> Acetaldehyde + NADH + H+ (R00754, EC 1.1.1.1). Catalysed by S-(hydroxymethyl)glutathione dehydrogenase / alcohol dehydrogenase: VI35_20330; alcohol dehydrogenase: VI35_06230.
  5-Phosphoribosylamine <=> 5-Phospho-alpha-D-ribose 1-diphosphate. 5-Phosphoribosylamine + Diphosphate + L-Glutamate <=> L-Glutamine + 5-Phospho-alpha-D-ribose 1-diphosphate + H2O (R01072, EC 2.4.2.14). Catalysed by amidophosphoribosyltransferase: VI35_09650.
  L-Leucine <=> 4-Methyl-2-oxopentanoate. L-Leucine + 2-Oxoglutarate <=> 4-Methyl-2-oxopentanoate + L-Glutamate (R01090, EC 2.6.1.42). Catalysed by branched-chain amino acid aminotransferase: VI35_00600.
  Butanoyl-CoA <=> Crotonoyl-CoA. Butanoyl-CoA + NAD+ <=> Crotonoyl-CoA + NADH + H+ (R01171, EC 1.3.1.44). Catalysed by enoyl-[acyl-carrier protein] reductase / trans-2-enoyl-CoA reductase (NAD+): VI35_00235.
  Butanoyl-CoA <=> Crotonoyl-CoA. Butanoyl-CoA + FAD <=> FADH2 + Crotonoyl-CoA (R01175, EC 1.3.3.6). Catalysed by acyl-CoA oxidase: VI35_08295.
  alpha-D-Glucose <=> beta-D-Glucose (R01602, EC 5.1.3.3). Catalysed by aldose 1-epimerase: VI35_00950.
  beta-D-Glucose <=> beta-D-Glucose 6-phosphate. ATP + beta-D-Glucose <=> ADP + beta-D-Glucose 6-phosphate (R01600, EC 2.7.1.2). Catalysed by glucokinase: VI35_13910.
  beta-D-Glucose <=> beta-D-Glucose 6-phosphate. Polyphosphate + beta-D-Glucose <=> Polyphosphate + beta-D-Glucose 6-phosphate (R02187, EC 2.7.1.63). Catalysed by polyphosphate glucokinase: VI35_16620.
  Apo-[acyl-carrier protein] <=> Acyl-carrier protein. CoA + Apo-[acyl-carrier protein] <=> Adenosine 3',5'-bisphosphate + Acyl-carrier protein (R01625, EC 2.7.8.7). Catalysed by enterobactin synthetase component D / holo-[acyl-carrier protein] synthase: VI35_08715.
  alpha-D-Glucose <=> alpha-D-Glucose 6-phosphate. ATP + alpha-D-Glucose <=> ADP + alpha-D-Glucose 6-phosphate (R01786, EC 2.7.1.2). Catalysed by glucokinase: VI35_13910.
  alpha-D-Glucose <=> alpha-D-Glucose 6-phosphate. Polyphosphate + alpha-D-Glucose <=> Polyphosphate + alpha-D-Glucose 6-phosphate (R02189, EC 2.7.1.63). Catalysed by polyphosphate glucokinase: VI35_16620.
  N-Acetylornithine <=> N-Acetyl-L-glutamate 5-semialdehyde. N-Acetylornithine + 2-Oxoglutarate <=> N-Acetyl-L-glutamate 5-semialdehyde + L-Glutamate (R02283, EC 2.6.1.11). Catalysed by acetylornithine/N-succinyldiaminopimelate aminotransferase: VI35_05430.
  Prunasin <=> Mandelonitrile. Prunasin + H2O <=> Mandelonitrile + D-Glucose (R02558, EC 3.2.1.21). Catalysed by beta-glucosidase: VI35_10145.
  (R,R)-Butane-2,3-diol <=> (R)-Acetoin. (R,R)-Butane-2,3-diol + NAD+ <=> (R)-Acetoin + NADH + H+ (R02946, EC 1.1.1.4). Catalysed by meso-butanediol dehydrogenase / (S,S)-butanediol dehydrogenase / diacetyl reductase: VI35_01460.
  Prunasin <=> Amygdalin. Prunasin + D-Glucose <=> Amygdalin + H2O (R02985, EC 3.2.1.21). Catalysed by beta-glucosidase: VI35_10145.
  Links (S)-2-Methylbutanoyl-CoA and CoA. (S)-2-Methylbutanoyl-CoA + Enzyme N6-(dihydrolipoyl)lysine <=> CoA + [Dihydrolipoyllysine-residue (2-methylpropanoyl)transferase] S-(2-methylbutanoyl)dihydrolipoyllysine (R03174, EC 2.3.1.168). Catalysed by 2-oxoisovalerate dehydrogenase E2 component (dihydrolipoyl transacylase): VI35_13750.
  (S,S)-Butane-2,3-diol <=> (S)-Acetoin. (S,S)-Butane-2,3-diol + NAD+ <=> (S)-Acetoin + NADH + H+ (R03707, EC 1.1.1.76). Catalysed by meso-butanediol dehydrogenase / (S,S)-butanediol dehydrogenase / diacetyl reductase: VI35_01460.
  5'-Phosphoribosylglycinamide <=> 5'-Phosphoribosyl-N-formylglycinamide. 10-Formyltetrahydrofolate + 5'-Phosphoribosylglycinamide <=> Tetrahydrofolate + 5'-Phosphoribosyl-N-formylglycinamide (R04325, EC 2.1.2.2). Catalysed by phosphoribosylglycinamide formyltransferase 1: VI35_13550.
  2-(Formamido)-N1-(5'-phosphoribosyl)acetamidine <=> Aminoimidazole ribotide. ATP + 2-(Formamido)-N1-(5'-phosphoribosyl)acetamidine <=> ADP + Orthophosphate + Aminoimidazole ribotide (R04208, EC 6.3.3.1). Catalysed by phosphoribosylformylglycinamidine cyclo-ligase: VI35_13545.
  Aminoimidazole ribotide <=> 5-Carboxyamino-1-(5-phospho-D-ribosyl)imidazole. ATP + Aminoimidazole ribotide + HCO3- <=> ADP + Orthophosphate + 5-Carboxyamino-1-(5-phospho-D-ribosyl)imidazole (R07404, EC 6.3.4.18). Catalysed by 5-(carboxyamino)imidazole ribonucleotide synthase: VI35_00320.
  5-Carboxyamino-1-(5-phospho-D-ribosyl)imidazole <=> 1-(5-Phospho-D-ribosyl)-5-amino-4-imidazolecarboxylate (R07405, EC 5.4.99.18). Catalysed by 5-(carboxyamino)imidazole ribonucleotide mutase: purE (VI35_00325).
  1-(5-Phospho-D-ribosyl)-5-amino-4-imidazolecarboxylate <=> 1-(5'-Phosphoribosyl)-5-amino-4-(N-succinocarboxamide)-imidazole. ATP + 1-(5-Phospho-D-ribosyl)-5-amino-4-imidazolecarboxylate + L-Aspartate <=> ADP + Orthophosphate + 1-(5'-Phosphoribosyl)-5-amino-4-(N-succinocarboxamide)-imidazole (R04591, EC 6.3.2.6). Catalysed by phosphoribosylaminoimidazole-succinocarboxamide synthase: VI35_16710.
  1-(5'-Phosphoribosyl)-5-amino-4-(N-succinocarboxamide)-imidazole <=> 1-(5'-Phosphoribosyl)-5-amino-4-imidazolecarboxamide. 1-(5'-Phosphoribosyl)-5-amino-4-(N-succinocarboxamide)-imidazole <=> Fumarate + 1-(5'-Phosphoribosyl)-5-amino-4-imidazolecarboxamide (R04559, EC 4.3.2.2). Catalysed by adenylosuccinate lyase: VI35_14470.
  1-(5'-Phosphoribosyl)-5-amino-4-imidazolecarboxamide <=> 1-(5'-Phosphoribosyl)-5-formamido-4-imidazolecarboxamide. 10-Formyltetrahydrofolate + 1-(5'-Phosphoribosyl)-5-amino-4-imidazolecarboxamide <=> Tetrahydrofolate + 1-(5'-Phosphoribosyl)-5-formamido-4-imidazolecarboxamide (R04560, EC 2.1.2.3). Catalysed by phosphoribosylaminoimidazolecarboxamide formyltransferase / IMP cyclohydrolase: purH.
  2-Octaprenyl-6-methoxy-1,4-benzoquinone <=> 2-Octaprenyl-3-methyl-6-methoxy-1,4-benzoquinone. 2-Octaprenyl-6-methoxy-1,4-benzoquinone + S-Adenosyl-L-methionine <=> 2-Octaprenyl-3-methyl-6-methoxy-1,4-benzoquinone + S-Adenosyl-L-homocysteine (R04990). Catalysed by demethylmenaquinone methyltransferase / 2-methoxy-6-polyprenyl-1,4-benzoquinol methylase: VI35_21000.
  meso-2,3-Butanediol <=> (R)-Acetoin. meso-2,3-Butanediol + NAD+ <=> (R)-Acetoin + NADH + H+ (R10505, EC 1.1.1.-). Catalysed by meso-butanediol dehydrogenase / (S,S)-butanediol dehydrogenase / diacetyl reductase: VI35_01460.
  Links Sinigrin and Sinigrin-6-phosphate. Sinigrin + Protein N(pi)-phospho-L-histidine <=> Sinigrin-6-phosphate + Protein histidine (R13791, EC 2.7.1.-). Catalysed by beta-glucoside PTS system EIICBA component: VI35_11955.
  UDP-glucose <=> D-Glucose 1-phosphate. UTP + D-Glucose 1-phosphate <=> Diphosphate + UDP-glucose (R00289, EC 2.7.7.9). Catalysed by UTP--glucose-1-phosphate uridylyltransferase: galU (VI35_03825).
  D-Fructose <=> D-Fructose 6-phosphate. ATP + D-Fructose <=> ADP + D-Fructose 6-phosphate (R00760, EC 2.7.1.4). Catalysed by fructokinase: VI35_03190.
  Sucrose <=> D-Fructose. Sucrose + H2O <=> D-Fructose + D-Glucose (R00801, EC 3.2.1.20). Catalysed by alpha-glucosidase: VI35_00710.
  (S)-3-Methyl-2-oxopentanoic acid + Enzyme N6-(lipoyl)lysine <=> [Dihydrolipoyllysine-residue (2-methylpropanoyl)transferase] S-(2-methylbutanoyl)dihydrolipoyllysine + CO2 (R04225, EC 1.2.4.4). Catalysed by 2-oxoisovalerate dehydrogenase E1 component subunit alpha: pdhA (VI35_13760); 2-oxoisovalerate dehydrogenase E1 component subunit beta: VI35_13755.
  Enzyme N6-(dihydrolipoyl)lysine + NAD+ <=> Enzyme N6-(lipoyl)lysine + NADH + H+ (R07618, EC 1.8.1.4). Catalysed by dihydrolipoyl dehydrogenase: lpdA.
  Sinigrin-6-phosphate + H2O <=> Allyl isothiocyanate + Sulfate + D-Glucose 6-phosphate (R13792, EC 3.2.1.86). Catalysed by 6-phospho-beta-glucosidase: VI35_09655, VI35_10125.

Other genes on the map
  VI35_20885: thiosulfate sulfurtransferase [K02439; EC 2.8.1.1]
  VI35_10790: phosphate acyltransferase [K03621; EC 2.3.1.274]
  aguB (VI35_01445): N-carbamoylputrescine amidase [K12251; EC 3.5.1.53]
  VI35_12365: 2-(all-trans-polyprenyl)phenol 6-hydroxylase (prephenate) accessory factor UbiT [K24843]

Name of this pathway: Biosynthesis of secondary metabolites - Aeromonas caviae
KEGG pathway acav01110

Modules complete in this genome
  Valine/isoleucine biosynthesis, pyruvate => valine / 2-oxobutanoate => isoleucine (M00019)
  Shikimate pathway, phosphoenolpyruvate + erythrose-4P => chorismate (M00022)
  Tryptophan biosynthesis, chorismate => tryptophan (M00023)
  Threonine biosynthesis, aspartate => homoserine => threonine (M00018)
  Heme biosynthesis, plants and bacteria, glutamate => heme (M00121)
  Siroheme biosynthesis, glutamyl-tRNA => siroheme (M00846)
  dTDP-L-Rha biosynthesis, Glc-1P => dTDP-L-Rha (M00793)
